iAZ900 (updated from PMID: 21190580 with breaking some cycles) (auz107/DS_Lab): Transport  Extracellular
Organism: Saccharomyces cerevisiae S288C
154 reactions and 100 genes.

reaction | equation | compartment | EC | gene rule | PMID
2 methylbutyl transport extracellular | 2 methylbutyl acetate [cytosol] -> 2 methylbutyl acetate [extra_organism] | several | - | - | -
2 Methylbutanal transport extracellular | 2 methylbutyraldehyde [cytosol] <-> 2 methylbutyraldehyde [extra_organism] | several | - | - | -
2 methyl 1 butanol transport extracellular | 2 methyl 1 butanol [cytosol] <-> 2 methyl 1 butanol [extra_organism] | several | - | - | -
2 methylpropanal transport extracellular | 2 methylpropanal [cytosol] <-> 2 methylpropanal [extra_organism] | several | - | - | -
2 phenylethanol reversible transport | 2 phenylethanol [extra_organism] <-> 2 phenylethanol [cytosol] | several | - | - | -
2 Isopropylmalate transport diffusion | 3 Carboxy 3 hydroxy 4 methylpentanoate [cytosol] <-> 3 Carboxy 3 hydroxy 4 methylpentanoate [extra_organism] | several | - | - | -
3 methylbutanal transport extracellular | 3 Methylbutanal [cytosol] <-> 3 Methylbutanal [extra_organism] | several | - | - | -
3mop reversible trasport | S 3 Methyl 2 oxopentanoate [extra_organism] <-> S 3 Methyl 2 oxopentanoate [cytosol] | several | - | - | -
4 Aminobenzoate mitochondrial transport via diffusion | 4 Aminobenzoate [cytosol] <-> 4 Aminobenzoate [extra_organism] | several | - | - | -
5 Aminolevulinate transport in via proton symport | 5 Amino 4 oxopentanoate [extra_organism] + H [extra_organism] -> 5 Amino 4 oxopentanoate [cytosol] + H [cytosol] | several | - | UGA4 | -
8 Amino 7 oxononanoate reversible transport via proton symport | 8 Amino 7 oxononanoate [extra_organism] + H [extra_organism] <-> 8 Amino 7 oxononanoate [cytosol] + H [cytosol] | several | - | BIO5 | -
L arabinitol transport via passive diffusion | L Arabinitol [extra_organism] <-> L Arabinitol [cytosol] | several | - | - | -
4 aminobutyrate reversible transport in via proton symport | 4 Aminobutanoate [extra_organism] + H [extra_organism] <-> 4 Aminobutanoate [cytosol] + H [cytosol] | several | - | PUT4 or UGA4 | -
acetaldehyde reversible transport | Acetaldehyde [extra_organism] <-> Acetaldehyde [cytosol] | several | - | - | -
acetic ester transport extracellular | Acetic ester [cytosol] -> Acetic ester [extra_organism] | several | - | - | -
acetate reversible transport via proton symport | Acetate [extra_organism] + H [extra_organism] <-> Acetate [cytosol] + H [cytosol] | several | - | BPH1 | -
acetate transporter | Acetate [extra_organism] <-> Acetate [cytosol] | several | - | ADY2 | -
adenine transport in via proton symport | Adenine [extra_organism] + H [extra_organism] -> Adenine [cytosol] + H [cytosol] | several | - | FCY2 or FCY21 or FCY22 or TPN1 | -
adenosine transport in via proton symport | Adenosine [extra_organism] + H [extra_organism] -> Adenosine [cytosol] + H [cytosol] | several | - | FUN26 | -
L alanine reversible transport via proton symport | L Alanine [extra_organism] + H [extra_organism] <-> L Alanine [cytosol] + H [cytosol] | several | - | GAP1 or DIP5 or AGP1 or TAT2 or PUT4 | -
allantoin irreversible uniport | Allantoin [extra_organism] -> Allantoin [cytosol] | several | - | DAL4 | -
allantoate irreversible uniport | Allantoate [extra_organism] -> Allantoate [cytosol] | several | - | DAL5 | -
S adenosyl L methionine transport in via proton symport | S Adenosyl L methionine [extra_organism] + H [extra_organism] -> S Adenosyl L methionine [cytosol] + H [cytosol] | several | - | SAM3 | -
D arabinose reversible transport | D Arabinose [extra_organism] <-> D Arabinose [cytosol] | several | - | - | -
L arabinoase extracellular transport | L Arabinose [extra_organism] <-> L Arabinose [cytosol] | several | - | - | -
L arganine reversible transport via proton symport | L Arginine [extra_organism] + H [extra_organism] <-> L Arginine [cytosol] + H [cytosol] | several | - | GAP1 or CAN1 or ALP1 | -
L asparagine reversible transport via proton symport | L Asparagine [extra_organism] + H [extra_organism] <-> L Asparagine [cytosol] + H [cytosol] | several | - | GAP1 or AGP1 or GNP1 or DIP5 | -
L aspartate reversible transport via proton symport | L Aspartate [extra_organism] + H [extra_organism] <-> L Aspartate [cytosol] + H [cytosol] | several | - | AGP3 or GAP1 or DIP5 | -
ATPase cytosolic | ATP [cytosol] + H2O [cytosol] -> ADP [cytosol] + Phosphate [cytosol] + H [extra_organism] | several | 3.6.3.6 | (PMP1 and PMP2 and PMA1) or (PMP1 and PMP2 and PMA2) | -
R R butanediol transport | R R 2 3 Butanediol [cytosol] <-> R R 2 3 Butanediol [extra_organism] | several | - | - | -
Biotin uptake | Biotin [extra_organism] + H [extra_organism] -> Biotin [cytosol] + H [cytosol] | several | - | VHT1 | -
choline transport via proton symport | Choline [extra_organism] + H [extra_organism] -> Choline [cytosol] + H [cytosol] | several | - | HNM1 | -
citrate reversible transport via symport | Citrate [extra_organism] + H [extra_organism] <-> Citrate [cytosol] + H [cytosol] | several | - | - | -
CO2 transporter via diffusion | CO2 [extra_organism] <-> CO2 [cytosol] | several | - | - | -
L carnitine reversible transport | L Carnitine [extra_organism] <-> L Carnitine [cytosol] | several | - | AGP2 | -
cytosine transport in via proton symport | Cytosine [extra_organism] + H [extra_organism] -> Cytosine [cytosol] + H [cytosol] | several | - | FCY2 or FCY21 or FCY22 or TPN1 | -
L cysteine reversible transport via proton symport | L Cysteine [extra_organism] + H [extra_organism] <-> L Cysteine [cytosol] + H [cytosol] | several | - | GAP1 or GNP1 or BAP2 or BAP3 or TAT1 or TAT2 | -
cytidine transport in via proton symport | Cytidine [extra_organism] + H [extra_organism] -> Cytidine [cytosol] + H [cytosol] | several | - | FUN26 | -
D lactate transport via proton symport | H [extra_organism] + D Lactate [extra_organism] <-> H [cytosol] + D Lactate [cytosol] | several | - | JEN1 | -
deoxyadenosine transport in via proton symport | Deoxyadenosine [extra_organism] + H [extra_organism] -> Deoxyadenosine [cytosol] + H [cytosol] | several | - | - | -
7 8 Diaminononanoate reversible transport via proton symport | 7 8 Diaminononanoate [extra_organism] + H [extra_organism] <-> 7 8 Diaminononanoate [cytosol] + H [cytosol] | several | - | - | -
deoxycytidine transport in via proton symport | Deoxycytidine [extra_organism] + H [extra_organism] -> Deoxycytidine [cytosol] + H [cytosol] | several | - | - | -
deoxyguanosine transport in via proton symport | Deoxyguanosine [extra_organism] + H [extra_organism] -> Deoxyguanosine [cytosol] + H [cytosol] | several | - | - | -
deoxyinosine transport in via proton symport | Deoxyinosine [extra_organism] + H [extra_organism] -> Deoxyinosine [cytosol] + H [cytosol] | several | - | - | -
dTTP reversible uniport | dTTP [extra_organism] <-> dTTP [cytosol] | several | - | - | -
deoxyuridine transport in via proton symport | Deoxyuridine [extra_organism] + H [extra_organism] -> Deoxyuridine [cytosol] + H [cytosol] | several | - | - | -
episterol reversible transport | episterol [extra_organism] <-> episterol [cytosol] | several | - | AUS1 or PDR11 | -
ergosterol reversible transport | Ergosterol [extra_organism] <-> Ergosterol [cytosol] | several | - | PDR11 or AUS1 | -
ethanolamine transport via diffusion extracellular | Ethanolamine [extra_organism] <-> Ethanolamine [cytosol] | several | - | - | -
ethanol reversible transport | Ethanol [extra_organism] <-> Ethanol [cytosol] | several | - | - | -
iron II transport | Fe2 [extra_organism] -> Fe2 [cytosol] | several | - | FET4 | -
fecosterol reversible transport | fecosterol [extra_organism] <-> fecosterol [cytosol] | several | - | AUS1 or PDR11 | -
formate transport via diffusion | Formate [extra_organism] <-> Formate [cytosol] | several | - | - | -
D fructose transport in via proton symport | D Fructose [extra_organism] + H [extra_organism] -> D Fructose [cytosol] + H [cytosol] | several | - | HXT1 or HXT10 or HXT11 or HXT13 or HXT15 or HXT16 or HXT17 or HXT2 or HXT3 or HXT4 or HXT5 or HXT6 or HXT7 or HXT8 or HXT9 | -
fumarate reversible transport via symport | Fumarate [extra_organism] + H [extra_organism] <-> Fumarate [cytosol] + H [cytosol] | several | - | - | -
glycero 3 phosphocholine transport extracellular to cytosol | sn Glycero 3 phosphocholine [extra_organism] <-> sn Glycero 3 phosphocholine [cytosol] | several | - | GIT1 | -
glycero 3 phospho 1 inositol transport extracellular to cytosol | sn Glycero 3 phospho 1 inositol [extra_organism] <-> sn Glycero 3 phospho 1 inositol [cytosol] | several | - | GIT1 | -
D galactose transport in via proton symport | D Galactose [extra_organism] + H [extra_organism] -> D Galactose [cytosol] + H [cytosol] | several | - | GAL2 or HXT10 or HXT11 or HXT14 or HXT9 or STL1 | -
D glucosamine 6 phosphate reversible uniport | D Glucosamine 6 phosphate [extra_organism] <-> D Glucosamine 6 phosphate [cytosol] | several | - | - | -
Glycoaldehydye reversible transport | Glycolaldehyde [extra_organism] <-> Glycolaldehyde [cytosol] | several | - | - | -
glucose transport uniport | D Glucose [extra_organism] -> D Glucose [cytosol] | several | - | HXT4 or GAL2 or HXT11 or STL1 or HXT1 or HXT13 or HXT15 or HXT16 or HXT10 or HXT17 or HXT2 or HXT3 or HXT5 or HXT6 or HXT7 or HXT8 or HXT9 or MPH2 or MPH3 | -
L glutamine reversible transport via proton symport | L Glutamine [extra_organism] + H [extra_organism] <-> L Glutamine [cytosol] + H [cytosol] | several | - | GAP1 or AGP1 or GNP1 or DIP5 | -
L glutamate transport via proton symport reversible | L Glutamate [extra_organism] + H [extra_organism] <-> L Glutamate [cytosol] + H [cytosol] | several | - | AGP3 or STL1 or GAP1 or AGP1 or DIP5 | -
glyoxylate transport | Glyoxylate [cytosol] <-> Glyoxylate [extra_organism] | several | - | - | -
glycine reversible transport via proton symport | Glycine [extra_organism] + H [extra_organism] <-> Glycine [cytosol] + H [cytosol] | several | - | GAP1 or TAT2 or DIP5 or PUT4 | -
guanosine transport in via proton symport | Guanosine [extra_organism] + H [extra_organism] -> Guanosine [cytosol] + H [cytosol] | several | - | - | -
oxidized glutathione irreversible uniport | Oxidized glutathione [extra_organism] -> Oxidized glutathione [cytosol] | several | - | - | -
glutathione transport | Reduced glutathione [extra_organism] -> Reduced glutathione [cytosol] | several | - | OPT1 | -
guanine reversible transport via proton symport | Guanine [extra_organism] + H [extra_organism] <-> Guanine [cytosol] + H [cytosol] | several | - | FCY2 or FCY21 or FCY22 or TPN1 | -
H2O transport via diffusion | H2O [extra_organism] <-> H2O [cytosol] | several | - | AQY1 or AQY2 | -
Hexadecanoate n C160 transport in via uniport | Hexadecanoate n C160 [extra_organism] -> Hexadecanoate n C160 [cytosol] | several | - | - | -
hexadecenoate n C161 transport in via uniport | Hexadecenoate n C161 [extra_organism] -> Hexadecenoate n C161 [cytosol] | several | - | - | -
L histidine reversible transport via proton symport | H [extra_organism] + L Histidine [extra_organism] <-> H [cytosol] + L Histidine [cytosol] | several | - | HIP1 or GAP1 or TAT1 | -
hypoxanthine reversible transport via proton symport | H [extra_organism] + Hypoxanthine [extra_organism] <-> H [cytosol] + Hypoxanthine [cytosol] | several | - | - | -
Isoamyl acetate transport extracellular | isoamyl acetate [cytosol] -> isoamyl acetate [extra_organism] | several | - | - | -
isoamyl alcohol transport extracellular | Isoamyl alcohol [cytosol] <-> Isoamyl alcohol [extra_organism] | several | - | - | -
Isobutyl acetate transport extracellular | isobutyl acetate [cytosol] -> isobutyl acetate [extra_organism] | several | - | - | -
isobutyl alcohol transport extracellular | isobutyl alcohol [cytosol] <-> isobutyl alcohol [extra_organism] | several | - | - | -
Indoleacetaldehyde transport extracellular | Indole 3 acetaldehyde [cytosol] <-> Indole 3 acetaldehyde [extra_organism] | several | - | - | -
L isoleucine reversible transport via proton symport | H [extra_organism] + L Isoleucine [extra_organism] <-> H [cytosol] + L Isoleucine [cytosol] | several | - | TAT1 or GAP1 or AGP1 or BAP2 or BAP3 | -
Tryptophol transport extracellular | Indole 3 ethanol [cytosol] <-> Indole 3 ethanol [extra_organism] | several | - | - | -
inosine transport in via proton symport | H [extra_organism] + Inosine [extra_organism] -> H [cytosol] + Inosine [cytosol] | several | - | - | -
inositol transport in via proton symport | H [extra_organism] + myo Inositol [extra_organism] -> H [cytosol] + myo Inositol [cytosol] | several | - | ITR1 or ITR2 | -
potassium reversible transport via proton symport | H [extra_organism] + potassium [extra_organism] <-> H [cytosol] + potassium [cytosol] | several | - | - | -
L lactate reversible transport via proton symport | H [extra_organism] + L Lactate [extra_organism] <-> H [cytosol] + L Lactate [cytosol] | several | - | JEN1 | - Closed in the default model.
lanosterol reversible transport | Lanosterol [extra_organism] <-> Lanosterol [cytosol] | several | - | AUS1 or PDR11 | -
L leucine reversible transport via proton symport | H [extra_organism] + L Leucine [extra_organism] <-> H [cytosol] + L Leucine [cytosol] | several | - | TAT1 or GAP1 or AGP1 or BAP2 or BAP3 or GNP1 | -
L lysine reversible transport via proton symport | H [extra_organism] + L Lysine [extra_organism] <-> H [cytosol] + L Lysine [cytosol] | several | - | LYP1 or GAP1 | -
L malate reversible transport via proton symport | H [extra_organism] + L Malate [extra_organism] <-> H [cytosol] + L Malate [cytosol] | several | - | - | -
alpha ketoglutaratemalate transporter | 2 Oxoglutarate [cytosol] + L Malate [extra_organism] <-> L Malate [cytosol] + 2 Oxoglutarate [extra_organism] | several | - | - | - Closed in the default model.
2 oxoglutarate reversible transport via symport | 2 Oxoglutarate [extra_organism] + H [extra_organism] <-> 2 Oxoglutarate [cytosol] + H [cytosol] | several | - | - | -
maltose transport in via proton symport | H [extra_organism] + Maltose [extra_organism] -> H [cytosol] + Maltose [cytosol] | several | - | MAL11 or MAL31 or MPH2 or MPH3 | -
D mannose transport in via proton symport | H [extra_organism] + D Mannose [extra_organism] -> H [cytosol] + D Mannose [cytosol] | several | - | HXT1 or HXT10 or HXT11 or HXT13 or HXT15 or HXT16 or HXT17 or HXT2 or HXT3 or HXT4 or HXT5 or HXT6 or HXT7 or HXT8 or HXT9 | -
melibiose transport in via symport | H [extra_organism] + Melibiose [extra_organism] -> H [cytosol] + Melibiose [cytosol] | several | - | - | -
L methionine reversible transport via proton symport | H [extra_organism] + L Methionine [extra_organism] <-> H [cytosol] + L Methionine [cytosol] | several | - | GAP1 or AGP1 or GNP1 or BAP2 or BAP3 or MUP1 or MUP3 | -
S methylmethionine permease | H [extra_organism] + S Methyl L methionine [extra_organism] -> H [cytosol] + S Methyl L methionine [cytosol] | several | - | MMP1 | -
Nicotinic acid transport | Nicotinate [extra_organism] <-> Nicotinate [cytosol] | several | - | TNA1 | -
NADP transporter | NADP+ [cytosol] <-> NADP+ [extra_organism] | several | - | - | -
sodium proton antiporter HNA is 11 | Sodium [cytosol] + H [extra_organism] <-> H [cytosol] + Sodium [extra_organism] | several | - | NHA1 | -
N N bisformyl dityrosine transport extracellular | N N bisformyl dityrosine [cytosol] -> N N bisformyl dityrosine [extra_organism] | several | - | DTR1 | -
ammonia reversible transport | Ammonium [extra_organism] <-> Ammonium [cytosol] | several | - | MEP1 or MEP2 or MEP3 | -
ammonia transport efflux cytosol to extracellular | Ammonium [cytosol] -> Ammonium [extra_organism] | several | - | ATO3 | -
nmntp | H [extra_organism] + NMN [extra_organism] -> H [cytosol] + NMN [cytosol] | several | - | - | -
o2 transport diffusion | O2 [extra_organism] <-> O2 [cytosol] | several | - | - | -
Oxaloacetate transport | Oxaloacetate [cytosol] <-> Oxaloacetate [extra_organism] | several | 5.3.2.2 | - | -
Octadecanoate n C180 transport in via uniport | octadecanoate n C180 [extra_organism] -> octadecanoate n C180 [cytosol] | several | - | - | -
Octadecenoate n C181 transport in via uniport | octadecenoate n C181 [extra_organism] -> octadecenoate n C181 [cytosol] | several | - | - | -
Octadecynoate n C182 transport in via uniport | octadecadienoate n C182 [extra_organism] -> octadecadienoate n C182 [cytosol] | several | - | - | -
orntithine reversible transport in via proton symport | H [extra_organism] + Ornithine [extra_organism] <-> H [cytosol] + Ornithine [cytosol] | several | - | GAP1 or CAN1 | -
Phenylacetaldehyde transport extracellular | Phenylacetaldehyde [cytosol] <-> Phenylacetaldehyde [extra_organism] | several | - | - | -
PAP reversible uniport | Adenosine 3 5 bisphosphate [extra_organism] <-> Adenosine 3 5 bisphosphate [cytosol] | several | - | - | -
peptide transport in via proton symport | H [extra_organism] + peptide [extra_organism] -> H [cytosol] + peptide [cytosol] | several | - | PTR2 | -
Phenethyl acetate transport extracellular | Phenethyl acetate [cytosol] -> Phenethyl acetate [extra_organism] | several | - | - | -
L phenylalanine reversible transport via proton symport | H [extra_organism] + L Phenylalanine [extra_organism] <-> H [cytosol] + L Phenylalanine [cytosol] | several | - | GAP1 or AGP1 or TAT2 or BAP2 or BAP3 | -
phosphate reversible transport via symport | H [extra_organism] + Phosphate [extra_organism] <-> H [cytosol] + Phosphate [cytosol] | several | - | PHO84 or PHO87 or PHO89 or PHO90 or PHO91 | -
Pantothenate reversible transport via proton symport | H [extra_organism] + R Pantothenate [extra_organism] <-> H [cytosol] + R Pantothenate [cytosol] | several | - | FEN2 | -
L proline reversible transport via proton symport | H [extra_organism] + L Proline [extra_organism] <-> H [cytosol] + L Proline [cytosol] | several | - | GAP1 or PUT4 | -
riboflavin transport in via proton symport | H [extra_organism] + Riboflavin [extra_organism] -> H [cytosol] + Riboflavin [cytosol] | several | - | - | -
ribose transport in via proton symporter | H [extra_organism] + D Ribose [extra_organism] -> H [cytosol] + D Ribose [cytosol] | several | - | - | -
D sorbitol transport via passive diffusion | D Sorbitol [extra_organism] <-> D Sorbitol [cytosol] | several | - | - | -
L sorbitol transport via passive diffusion | L Sorbitol [extra_organism] <-> L Sorbitol [cytosol] | several | - | - | -
L serine reversible transport via proton symport | H [extra_organism] + L Serine [extra_organism] <-> H [cytosol] + L Serine [cytosol] | several | - | AGP3 or AGP1 or GNP1 or GAP1 or DIP5 | -
sulfite transport efflux cytosol to extracellular | Sulfite [cytosol] -> Sulfite [extra_organism] | several | - | SSU1 | -
sulfate irreversible uniport | Sulfate [extra_organism] -> Sulfate [cytosol] | several | - | SUL1 or SUL2 or VSB1 | -
spermine transport via proton antiport irreversible | H [cytosol] + Spermine [extra_organism] -> Spermine [cytosol] + H [extra_organism] | several | - | TPO1 or TPO3 or TPO4 or TPO2 | -
L sorbose reversible transport | L Sorbose [extra_organism] <-> L Sorbose [cytosol] | several | - | - | -
succinate transport via proton symport | H [extra_organism] + Succinate [extra_organism] <-> H [cytosol] + Succinate [cytosol] | several | - | - | -
sucrose transport in via proton symport | H [extra_organism] + Sucrose [extra_organism] -> H [cytosol] + Sucrose [cytosol] | several | - | - | -
taurine transport | Taurine [cytosol] <-> Taurine [extra_organism] | several | - | - | -
thymidine transport in via proton symport | H [extra_organism] + Thymidine [extra_organism] -> H [cytosol] + Thymidine [cytosol] | several | - | - | -
Thiamine transport in via proton symport | H [extra_organism] + Thiamin [extra_organism] -> H [cytosol] + Thiamin [cytosol] | several | - | THI7 or NRT1 or THI72 | -
L threonine reversible transport via proton symport | H [extra_organism] + L Threonine [extra_organism] <-> H [cytosol] + L Threonine [cytosol] | several | - | GAP1 or TAT1 or AGP1 or GNP1 | -
thymine reversible transport via proton antiport | Thymine [cytosol] + H [extra_organism] <-> H [cytosol] + Thymine [extra_organism] | several | - | - | -
trehalose transport in via proton symporter | H [extra_organism] + Trehalose [extra_organism] -> H [cytosol] + Trehalose [cytosol] | several | - | - | -
L tryptophan reversible transport via proton symport | H [extra_organism] + L Tryptophan [extra_organism] <-> H [cytosol] + L Tryptophan [cytosol] | several | - | TAT1 or GAP1 or TAT2 or BAP2 or BAP3 | -
fatty acid transport | tetradecanoate n C140 [extra_organism] <-> tetradecanoate n C140 [cytosol] | several | - | - | -
L tyrosine reversible transport via proton symport | H [extra_organism] + L Tyrosine [extra_organism] <-> H [cytosol] + L Tyrosine [cytosol] | several | - | TAT1 or GAP1 or AGP1 or BAP2 or TAT2 or BAP3 or AGP1 | -
uracil transport in via proton symport | H [extra_organism] + Uracil [extra_organism] -> H [cytosol] + Uracil [cytosol] | several | - | FUR4 | -
urea reversible transport via proton symport 2 H | 2 H [extra_organism] + Urea [extra_organism] <-> 2 H [cytosol] + Urea [cytosol] | several | - | DUR3 | -
uridine transport in via proton symport | H [extra_organism] + Uridine [extra_organism] -> H [cytosol] + Uridine [cytosol] | several | - | FUI1 or FUN26 | -
L valine reversible transport via proton symport | H [extra_organism] + L Valine [extra_organism] <-> H [cytosol] + L Valine [cytosol] | several | - | GAP1 or AGP1 or BAP3 or TAT1 or BAP2 | -
xanthine reversible transport | Xanthine [extra_organism] <-> Xanthine [cytosol] | several | - | - | -
xanthosine transport in via proton symport | H [extra_organism] + Xanthosine [extra_organism] -> H [cytosol] + Xanthosine [cytosol] | several | - | - | -
D xylose reversible transport | D Xylose [extra_organism] <-> D Xylose [cytosol] | several | - | - | -
Xylitol transport via passive diffusion | Xylitol [extra_organism] <-> Xylitol [cytosol] | several | - | - | -
zymosterol reversible transport | zymosterol [extra_organism] <-> zymosterol [cytosol] | several | - | PDR11 or AUS1 | -
glycerol transport via channel | Glycerol [cytosol] <-> Glycerol [extra_organism] | several | - | FPS1 | -
glycerol transport via symport | Glycerol [extra_organism] + H [extra_organism] -> Glycerol [cytosol] + H [cytosol] | several | - | GUP1 or GUP2 | - Closed in the default model.
putrescine transport in via proton antiport irreversible | H [cytosol] + Putrescine [extra_organism] -> Putrescine [cytosol] + H [extra_organism] | several | - | TPO4 or TPO1 | -
putrescine excretion cytosol to extracellular | Putrescine [cytosol] -> Putrescine [extra_organism] | several | - | TPO5 | -
Pyruvate exchange diffusion | Pyruvate [cytosol] -> Pyruvate [extra_organism] | several | - | - | - Closed in the default model.
pyruvate transport in via proton symport | H [extra_organism] + Pyruvate [extra_organism] <-> H [cytosol] + Pyruvate [cytosol] | several | - | JEN1 | -
spermidine transport in via proton antiport | H [cytosol] + Spermidine [extra_organism] -> Spermidine [cytosol] + H [extra_organism] | several | - | TPO4 or TPO1 | -
spermidine excretion cytosol to extracellular | Spermidine [cytosol] -> Spermidine [extra_organism] | several | - | TPO5 | -